Pyruvate metabolism in Fusobacterium massiliense Marseille P2749
Subsystem of EMBL GEMs Fusobacterium massiliense Marseille P2749, a genome-scale metabolic model of Fusobacterium massiliense Marseille P2749. It holds 8 reactions and 9 genes.
The model file names no subsystems; reactions are grouped by the subsystem or pathway that their identifiers have in BiGG, VMH, KEGG or MetaCyc, so a group may be only a fragment of its pathway.

reaction | equation | compartment | EC | gene rule | PMID
Acetate kinase | Acetate + ATP <=> Acetyl phosphate + ADP | cytosol | 2.7.2.15 | WP_074016784.1 | -
Phosphotransacetylase | Acetyl-CoA + Phosphate <=> Acetyl phosphate + CoA | cytosol | 2.3.1.8 | WP_074016783.1 | -
Alcohol dehydrogenase (ethanol) | Ethanol + NAD+ <=> Acetaldehyde + H+ + NADH | cytosol | 1.1.1.71 | WP_074015883.1 | -
Acetaldehyde dehydrogenase (acetylating) | Acetaldehyde + CoA + NAD+ <=> Acetyl-CoA + H+ + NADH | cytosol | 1.2.1.10 | WP_074015891.1 | -
Succinyl-CoA:acetate CoA transferase | Acetate + Succinyl-CoA <=> Acetyl-CoA + Succinate | cytosol | 2.8.3.18 | - | -
D-lactate dehydrogenase | D-Lactate + NAD+ <=> H+ + NADH + Pyruvate | cytosol | 1.1.1.28 | WP_074016592.1 or WP_074017134.1 | -
Pyruvate formate lyase | CoA + Pyruvate => Acetyl-CoA + Formate | cytosol | 2.3.1.54 | WP_074016085.1 or (WP_074016085.1 and WP_074016086.1) | -
Oxaloacetate decarboxylase | H+ + Oxaloacetate => CO2 + Pyruvate | cytosol | 4.1.1.3 | WP_074017320.1 | -